# Sulfur cycle - Xanthomonas vesicatoria
KEGG pathway xve01320
Organism: Xanthomonas vesicatoria (Prokaryotes > Bacteria > other Gammaproteobacteria > Xanthomonas)
Genes are placed on KEGG's reference pathway by orthology. The organism may not use every step.
Class: Pathway map

Sulfur is one of the six most common chemical elements CHNOPS that constitute living organisms. This map shows a biogeochemical cycle of sulfur compounds and how different microorganisms are responsible for chemical transformations under different environments including atmospheric, hydrospheric and lithospheric environments. Details of chemical reactions and responsible enzymes are shown in map00920 for Sulfur metabolism. Here chemical transformations are represented by KEGG modules, including sulfur reduction from elemental sulfur to hydrogen sulfide by sulfur-reducing bacteria and archaea, sulfide oxidation from hydrogen sulfide to elemental sulfur by sulfur-oxidizing phototrophs, sulfur oxidataion from thiosulfate to sulfate by sulfur-oxidizing chemotrophs, dissimilatory sulfate reduction by sulfate-reducing bacteria and archaea, and assimilatory sulfate reduction by both prokaryotes and eukaryotes excluding animals.

Assimilatory sulfate reduction, sulfate => H2S (module M00176, complete in this genome)
Step 1: Sulfate => Adenylyl sulfate. ATP + Sulfate <=> Diphosphate + Adenylyl sulfate (R00529, EC 2.7.7.4). Catalysed by bifunctional enzyme CysN/CysC: BJD12_07295; sulfate adenylyltransferase subunit 2: BJD12_07300.
Step 2: Adenylyl sulfate => 3'-Phosphoadenylyl sulfate. ATP + Adenylyl sulfate <=> ADP + 3'-Phosphoadenylyl sulfate (R00509, EC 2.7.1.25). Catalysed by bifunctional enzyme CysN/CysC: BJD12_07295.
Step 3: 3'-Phosphoadenylyl sulfate => Sulfite. Thioredoxin + 3'-Phosphoadenylyl sulfate <=> Thioredoxin disulfide + Sulfite + Adenosine 3',5'-bisphosphate (R02021, EC 1.8.4.8). Catalysed by phosphoadenosine phosphosulfate reductase: BJD12_07315.
Step 4: Sulfite => Hydrogen sulfide. Hydrogen sulfide + 3 NADP+ + 3 H2O <=> Sulfite + 3 NADPH + 3 H+ (R00858, EC 1.8.1.2). Catalysed by sulfite reductase (NADPH) flavoprotein alpha-component: BJD12_05625, BJD12_07305, BJD12_10905; sulfite reductase (NADPH) hemoprotein beta-component: BJD12_07310.

Further reactions
* Hydrogen sulfide => L-Cysteine. O-Acetyl-L-serine + Hydrogen sulfide <=> L-Cysteine + Acetate (R00897, EC 2.5.1.47). Catalysed by cysteine synthase: BJD12_07355.

Modules complete in this genome
* Assimilatory sulfate reduction, sulfate => H2S (M00176)
